Cardiolipin Biosynthesis CL(14:1(9Z)/16:0/16:1(11Z)/16:1(9Z)) (PW011008)

Organism: Saccharomyces cerevisiae S288C
Source: YMDB

Proteins:
Probable 1-acyl-sn-glycerol-3-phosphate acyltransferase (SLC1, YDL052C, P33333); Glycerol-3-phosphate O-acyltransferase 1 (GPT1, YBL011W, P32784); Glycerol-3-phosphate O-acyltransferase 2 (GPT2, YKR067W, P36148); Lysophospholipid acyltransferase (ALE1, YOR175C, Q08548); CDP-diacylglycerol--glycerol-3-phosphate 3-phosphatidyltransferase (PGS1, YCL004W, P25578); Phosphatidate cytidylyltransferase (CDS1, YBR029C, P38221); Cardiolipin synthase (CRD1, YDL142C, Q07560); Lipase 5 (TGL5, YOR081C, Q12043); Lipase 4 (TGL4, YKR089C, P36165); Phosphatidylglycerophosphatase GEP4, mitochondrial (GEP4, YHR100C, P38812); Taz1p (N1NWI7); Cld1p (N1P9W4); Mitochondrial distribution and morphology protein 35 (MDM35, YKL053C-A, O60200); Mitochondrial distribution and morphology protein 10 (MDM10, YAL010C, P18409); Maintenance of mitochondrial morphology protein 1 (MMM1, YLL006W, P41800); Mitochondrial distribution and morphology protein 34 (MDM34, YGL219C, P53083); Phosphatidate cytidylyltransferase, mitochondrial (TAM41, YGR046W, P53230); Protein UPS1, mitochondrial (UPS1, YLR193C, Q05776); Lysophosphatidic acid:oleoyl-CoA acyltransferase 1 (LOA1, YPR139C, Q06508); Mitochondrial distribution and morphology protein 12 (MDM12, YOL009C, Q92328)

Metabolites:
Coenzyme A; Glycerol 3-phosphate; Pyrophosphate; LPA(16:0/0:0); Cytidine triphosphate; Palmityl-CoA; Dihydroxyacetone phosphate; Cytidine monophosphate; NADPH; NADP; hexadec-2-enoyl-CoA; palmitoyl-CoA; hydron; water; phosphate; PA(14:1(9Z)/16:0); PA(16:0/16:1(9Z)); CL(14:1(9Z)/16:0/16:1(11Z)/16:1(9Z)); 1-MLCL(0:0/16:0/16:0/16:0); 2-MLCL(16:0/16:0/16:0/0:0); CDP-DG(14:1(9Z)/16:0); CDP-DG(16:1(11Z)/16:1(9Z)); PGP(14:1(9Z)/16:0); PG(14:1(9Z)/16:0); Glycerone phosphate

Reactions of these enzymes among the pathway's metabolites:
1. PA(14:1(9Z)/16:0) + Hydrogen Ion + Cytidine triphosphate => Pyrophosphate + CDP-DG(14:1(9Z)/16:0); enzyme: Phosphatidate cytidylyltransferase (CDS1), Phosphatidate cytidylyltransferase, mitochondrial (TAM41)
2. CDP-DG(14:1(9Z)/16:0) + Glycerol 3-phosphate => PGP(14:1(9Z)/16:0) + Hydrogen Ion + Cytidine monophosphate; enzyme: CDP-diacylglycerol--glycerol-3-phosphate 3-phosphatidyltransferase (PGS1)
3. PGP(14:1(9Z)/16:0) + Water => Phosphate + PG(14:1(9Z)/16:0); enzyme: Phosphatidylglycerophosphatase GEP4, mitochondrial (GEP4)
4. PG(14:1(9Z)/16:0) + CDP-DG(16:1(11Z)/16:1(9Z)) => Cytidine monophosphate + Hydrogen Ion + CL(14:1(9Z)/16:0/16:1(11Z)/16:1(9Z)); enzyme: Cardiolipin synthase (CRD1)
5. CL(14:1(9Z)/16:0/16:1(11Z)/16:1(9Z)) => 1-MLCL(0:0/16:0/16:0/16:0); enzyme: Cld1p (N1P9W4)
6. 2-MLCL(16:0/16:0/16:0/0:0) => CL(14:1(9Z)/16:0/16:1(11Z)/16:1(9Z)); enzyme: Taz1p (N1NWI7)